One subsystem of AGORA 1.03 Bacteroides cellulosilyticus DSM 14838, a genome-scale metabolic model of Bacteroides cellulosilyticus DSM 14838: 32 reactions and 28 genes.

reaction | equation | compartment | EC | gene rule | PMID
D-alanine-polyphosphoribitol ligase | 45 D-alanine + 45 ATP + Prenol-45n teichoic acid -> 45 AMP + 45 H2O + 45 Diphosphate + Prenol-45n teichoic acid-alanine substituted | cytosol | - | 537012.5.peg.4937 | -
N-acetylmuramoyl-L-alanine amidase | N-Acetyl-D-muramoyl-L-alanine + H2O -> N-Acetyl-D-muramoate + L-alanine | cytosol | 3.5.1.28 | 537012.5.peg.3495 or 537012.5.peg.3679 or 537012.5.peg.4509 or 537012.5.peg.4881 or 537012.5.peg.4927 | -
UDP-N-acetylmuramoyl-L-alanine synthetase | L-alanine + ATP + UDP-N-acetylmuramate -> ADP + H+ + phosphate + UDP-N-acetylmuramoyl-L-alanine | cytosol | 6.3.2.8 | 537012.5.peg.1219 | -
UDP-N-acetylmuramoyl-L-alanyl-D-glutamate synthetase | ATP + D-Glutamate + UDP-N-acetylmuramoyl-L-alanine -> ADP + H+ + phosphate + UDP-N-acetylmuramoyl-L-alanyl-D-glutamate | cytosol | 6.3.2.9 | 537012.5.peg.1216 | -
UDP-N-acetylmuramoyl-L-alanyl-D-glutamyl-meso-2,6-diaminopimelate synthetase | meso-2,6-Diaminoheptanedioate + ATP + UDP-N-acetylmuramoyl-L-alanyl-D-glutamate -> ADP + H+ + phosphate + UDP-N-acetylmuramoyl-L-alanyl-D-gamma-glutamyl-meso-2,6-diaminopimelate | cytosol | 6.3.2.13 | 537012.5.peg.1214 | -
UDP-N-acetylmuramoyl-L-alanyl-D-glutamyl-meso-2,6-diaminopimeloyl-D-alanyl-D-alanine synthetase | D-Alanyl-D-alanine + ATP + UDP-N-acetylmuramoyl-L-alanyl-D-gamma-glutamyl-meso-2,6-diaminopimelate -> ADP + H+ + phosphate + UDP-N-acetylmuramoyl-L-alanyl-D-glutamyl-meso-2,6-diaminopimeloyl-D-alanyl-D-alanine | cytosol | 6.3.2.10 | 537012.5.peg.1045 or 537012.5.peg.2787 | -
phospho-N-acetylmuramoyl-pentapeptide-transferase (meso-2,6-diaminopimelate) | Undecaprenyl phosphate + UDP-N-acetylmuramoyl-L-alanyl-D-glutamyl-meso-2,6-diaminopimeloyl-D-alanyl-D-alanine -> Undecaprenyl-diphospho-N-acetylmuramoyl-L-alanyl-D-glutamyl-meso-2,6-diaminopimeloyl-D-alanyl-D-alanine + UMP | cytosol | 2.7.8.13 | 537012.5.peg.1215 | -
UDP-N-acetylglucosamine-N-acetylmuramyl-(pentapeptide)pyrophosphoryl-undecaprenol N-acetylglucosamine transferase | UDP-N-acetyl-alpha-D-glucosamine(2-) + Undecaprenyl-diphospho-N-acetylmuramoyl-L-alanyl-D-glutamyl-meso-2,6-diaminopimeloyl-D-alanyl-D-alanine -> H+ + Undecaprenyl-diphospho-N-acetylmuramoyl-(N-acetylglucosamine)-L-ala-D-glu-meso-2,6-diaminopimeloyl-D-ala-D-ala + UDP | cytosol | 2.4.1.227 | 537012.5.peg.1218 | -
glutamine synthetase (uaagmda) | ATP + Ammonium + Undecaprenyl-diphospho-N-acetylmuramoyl-(N-acetylglucosamine)-L-ala-D-glu-meso-2,6-diaminopimeloyl-D-ala-D-ala -> ADP + H+ + phosphate + Undecaprenyl-diphospho-N-acetylmuramoyl-(N-acetylglucosamine)-L-alanyl-D-glutaminyl-meso-2,6-diaminopimeloyl-D-alanyl-D-alanine | cytosol | 6.3.1.2 | 537012.5.peg.3562 | -
Peptidoglycan subunit synthesis | Peptidoglycan polymer (n-1 subunits) + H+ + Undecaprenyl-diphospho-N-acetylmuramoyl-(N-acetylglucosamine)-L-ala-D-glu-meso-2,6-diaminopimeloyl-D-ala-D-ala -> Peptidoglycan polymer (n subunits) + CO2 + Undecaprenyl diphosphate | cytosol | - | 537012.5.peg.4995 | -
undecaprenyl-diphosphatase | H2O + Undecaprenyl diphosphate -> H+ + phosphate + Undecaprenyl phosphate | cytosol | - | 537012.5.peg.1802 | -
UDP-N-acetylglucosamine:undecaprenylphosphate N-acetylglucosamine -1-phosphate transferase | UDP-N-acetyl-alpha-D-glucosamine(2-) + Undecaprenyl phosphate -> UMP + Undecaprenyl diphospho N-acetyl-glucosamine | cytosol | - | 537012.5.peg.3701 or 537012.5.peg.4877 | -
teichuronic acid n=45 unlinked GalNAc-GlcA repeated | 45 UDP-N-acetyl-D-galactosamine(2-) + 45 UDP-D-glucuronate <-> 45 H+ + teichuronic acid (GlcA + GalNac, 45 repeating unit) + 45 UDP + 45 UMP | cytosol | - | 537012.5.peg.2706 | -
phospho-N-acetylmuramoyl-pentapeptide-transferase (gamma-glutamate) | UDP-N-acetylmuramoyl-L-alanyl-gamma-D-glutamyl-L-lysyl-D-alanyl-D-alanine + Undecaprenyl phosphate -> Undecaprenyl-diphospho-N-acetylmuramoyl-L-alanyl-gamma-D-glutamyl-L-lysyl-D-alanyl-D-alanine + UMP | cytosol | 2.7.8.13 | 537012.5.peg.1215 | -
UDP-N-acetylglucosamine-N-acetylmuramyl-(pentapeptide)pyrophosphoryl-undecaprenol N-acetylglucosamine transferase | Undecaprenyl-diphospho-N-acetylmuramoyl-L-alanyl-gamma-D-glutamyl-L-lysyl-D-alanyl-D-alanine + UDP-N-acetyl-alpha-D-glucosamine(2-) -> H+ + Undecaprenyl-diphospho-N-acetylmuramoyl-(N-acetylglucosamine)-L-alanyl-gamma-D-glutamyl-L-lysyl-D-alanyl-D-alanine + UDP | cytosol | 2.4.1.227 | 537012.5.peg.1218 | -
glutamine synthetase (uaaGgla) | ATP + Ammonium + Undecaprenyl-diphospho-N-acetylmuramoyl-(N-acetylglucosamine)-L-alanyl-gamma-D-glutamyl-L-lysyl-D-alanyl-D-alanine -> ADP + H+ + phosphate + Undecaprenyl-diphospho-N-acetylmuramoyl-(N-acetylglucosamine)-L-alanyl-D-isoglutaminyl-L-lysyl-D-alanyl-D-alanine | cytosol | 6.3.1.2, 6.3.5.- | 537012.5.peg.3562 | -
glucosamine-1-phosphate N-acetyltransferase | Acetyl-CoA + D-Glucosamine 1-phosphate -> N-Acetyl-D-glucosamine 1-phosphate + CoA + H+ | cytosol | 2.3.1.157, 2.3.1.4 | - | -
glutamine synthetase (uaaAgld) | ATP + Ammonium + Undecaprenyl-diphospho-N-acetylmuramoyl-(N-acetylglucosamine)-L-alanyl-D-glutamyl-L-lysyl-D-alanyl-D-alanine -> ADP + H+ + phosphate + Undecaprenyl-diphospho-N-acetylmuramoyl-(N-acetylglucosamine)-L-alanyl-D-glutaminyl-L-lysyl-D-alanyl-D-alanine | cytosol | 6.3.1.2 | 537012.5.peg.3562 | -
phosphoglucosamine mutase | D-Glucosamine 1-phosphate <-> D-Glucosamine 6-phosphate | cytosol | 5.4.2.10 | 537012.5.peg.990 | -
DTDP-4-Dehydrorhamnose 3, 5-Epimerase | dTDP-4-dehydro-6-deoxy-alpha-D-glucose(2-) -> dTDP-4-dehydro-6-deoxy-L-mannose(2-) | cytosol | 5.1.3.13 | 537012.5.peg.2707 or 537012.5.peg.378 or 537012.5.peg.3918 or 537012.5.peg.4294 or 537012.5.peg.4897 or 537012.5.peg.661 | -
myristoyl-lipoteichoic acid synthesis (n=24), linked, N-acetylglucosamine substituted | Myristoyllipoteichoic acid (n=24), linked, unsubstituted + 24 UDP-N-acetyl-alpha-D-glucosamine(2-) <-> 24 H+ + Myristoyllipoteichoic acid (n=24), linked, N-acetyl-D-glucosamine + 24 UDP | cytosol | - | 537012.5.peg.3701 or 537012.5.peg.4877 | -
palmitoyl-lipoteichoic acid synthesis (n=24), linked, N-acetylglucosamine substituted | Palmitoyllipoteichoic acid (n=24), linked, unsubstituted + 24 UDP-N-acetyl-alpha-D-glucosamine(2-) <-> 24 H+ + Palmitoyllipoteichoic acid (n=24), linked, N-acetyl-D-glucosamine + 24 UDP | cytosol | - | 537012.5.peg.3701 or 537012.5.peg.4877 | -
stearoyl-lipoteichoic acid synthesis (n=24), linked, N-acetylglucosamine substituted | Stearoyllipoteichoic acid (n=24), linked, unsubstituted + 24 UDP-N-acetyl-alpha-D-glucosamine(2-) <-> 24 H+ + Stearoyllipoteichoic acid (n=24), linked, N-acetyl-D-glucosamine + 24 UDP | cytosol | - | 537012.5.peg.3701 or 537012.5.peg.4877 | -
anteisopentadecanoyl-lipoteichoic acid synthesis (n=24), linked, N-acetylglucosamine substituted | Anteisopentadecanoyllipoteichoic acid (n=24), linked, unsubstituted + 24 UDP-N-acetyl-alpha-D-glucosamine(2-) <-> Anteisopentadecanoyllipoteichoic acid (n=24), linked, N-acetyl-D-glucosamine + 24 H+ + 24 UDP | cytosol | - | 537012.5.peg.3701 or 537012.5.peg.4877 | -
anteisoheptadecanoyl-lipoteichoic acid synthesis (n=24), linked, N-acetylglucosamine substituted | Anteisoheptadecanoyllipoteichoic acid (n=24), linked, unsubstituted + 24 UDP-N-acetyl-alpha-D-glucosamine(2-) <-> Anteisoheptadecanoyllipoteichoic acid (n=24), linked, N-acetyl-D-glucosamine + 24 H+ + 24 UDP | cytosol | - | 537012.5.peg.3701 or 537012.5.peg.4877 | -
isotetradecanoyl-lipoteichoic acid synthesis (n=24), linked, N-acetylglucosamine substituted | Isotetradecanoyllipoteichoic acid (n=24), linked, unsubstituted + 24 UDP-N-acetyl-alpha-D-glucosamine(2-) <-> 24 H+ + Isotetradecanoyllipoteichoic acid (n=24), linked, N-acetyl-D-glucosamine + 24 UDP | cytosol | - | 537012.5.peg.3701 or 537012.5.peg.4877 | -
isopentadecanoyl-lipoteichoic acid synthesis (n=24), linked, N-acetylglucosamine substituted | Isopentadecanoyllipoteichoic acid (n=24), linked, unsubstituted + 24 UDP-N-acetyl-alpha-D-glucosamine(2-) <-> 24 H+ + Isopentadecanoyllipoteichoic acid (n=24), linked, N-acetyl-D-glucosamine + 24 UDP | cytosol | - | 537012.5.peg.3701 or 537012.5.peg.4877 | -
isohexadecanoyl-lipoteichoic acid synthesis (n=24), linked, N-acetylglucosamine substituted | Isohexadecanoyllipoteichoic acid (n=24), linked, unsubstituted + 24 UDP-N-acetyl-alpha-D-glucosamine(2-) <-> 24 H+ + Isohexadecanoyllipoteichoic acid (n=24), linked, N-acetyl-D-glucosamine + 24 UDP | cytosol | - | 537012.5.peg.3701 or 537012.5.peg.4877 | -
isoheptadecanoyl-lipoteichoic acid synthesis (n=24), linked, N-acetylglucosamine substituted | Isoheptadecanoyllipoteichoic acid (n=24), linked, unsubstituted + 24 UDP-N-acetyl-alpha-D-glucosamine(2-) <-> 24 H+ + Isoheptadecanoyllipoteichoic acid (n=24), linked, N-acetyl-D-glucosamine + 24 UDP | cytosol | - | 537012.5.peg.3701 or 537012.5.peg.4877 | -
UDP-N-acetylenolpyruvoylglucosamine reductase | H+ + NADPH + UDP-N-acetyl-3-O-(1-carboxyvinyl)-D-glucosamine -> NADP+ + UDP-N-acetylmuramate | cytosol | 1.3.1.98 | 537012.5.peg.526 | -
Undecaprenyl diphosphate synthase | Farnesyl diphosphate + 8 Isopentenyl diphosphate -> 8 Diphosphate + Undecaprenyl diphosphate | cytosol | 2.5.1, 2.5.1.31, 2.5.1. | - | -
URFGTT | 2-Octaprenyl-6-methoxy-1,4-benzoquinone + S-Adenosyl-L-methionine -> 2-Octaprenyl-3-methyl-6-methoxy-1,4-benzoquinone + S-Adenosyl-L-homocysteine + H+ | cytosol | 2.1.1.163, 2.1.1.201 | 537012.5.peg.2883 | -

Subsystem: Cell wall biosynthesis